One subsystem of EMBL GEMs Prevotella histicola JCM 15637 DNF00424, a genome-scale metabolic model of Prevotella histicola JCM 15637 DNF00424: 16 reactions and 9 genes.
The model file names no subsystems; reactions are grouped by the subsystem or pathway that their identifiers have in BiGG, VMH, KEGG or MetaCyc, so a group may be only a fragment of its pathway.

- H2O + Two disacharide linked murein units, pentapeptide crosslinked tetrapeptide (A2pm->D-ala) (middle of chain) => Two linked disacharide pentapeptide and tetrapeptide murein units (uncrosslinked, middle of chain) in the periplasm. Murein D,D-endopeptidase (murein5px4p) (periplasm), encoded by dacB.
- H2O + Three disacharide linked murein units (tetrapeptide crosslinked tetrapeptide (A2pm->D-ala) & tetrapeptide corsslinked tetrapeptide (A2pm->D-ala)) (middle of chain) => Three disacharide linked murein units (tetrapeptide crosslinked tetrapeptide (A2pm->D-ala), one uncrosslinked tetrapaptide) (middle of chain) in the periplasm. Murein D,D-endopeptidase (murein4px4px4p) (periplasm), encoded by dacB.
- Three disacharide linked murein units (tetrapeptide crosslinked tetrapeptide (A2pm->D-ala), one uncrosslinked tetrapaptide) (middle of chain) => N-Acetyl-D-glucosamine(anhydrous)N-Acetylmuramyl-tetrapeptide + Two disacharide linked murein units, tetrapeptide corsslinked tetrapeptide (A2pm->D-ala) (middle of chain) in the periplasm. Murein lytic transglycosylase (murein4px4p4p) (periplasm), encoded by WP_025791837.1.
- N-Acetyl-D-glucosamine(anhydrous)N-Acetylmuramyl-tetrapeptide + H2O => L-alanine-D-glutamate-meso-2,6-diaminoheptanedioate-D-alanine + N-Acetyl-D-glucosamine(anhydrous)N-Acetylmuramic acid in the periplasm. N-Acetyl-D-glucosamine(anhydrous)N-Acetylmuramyl-tetrapeptide amidase (periplasm), encoded by ACZ48L_RS08710.
- L-alanine-D-glutamate-meso-2,6-diaminoheptanedioate-D-alanine + H2O => L-alanine-D-glutamate-meso-2,6-diaminoheptanedioate + D-Alanine in the periplasm. Tetrapeptide L,D-carboxypeptidase (periplasm), no gene assigned.
- ATP [cytosol] + H2O [cytosol] + L-alanine-D-glutamate-meso-2,6-diaminoheptanedioate [periplasm] => L-alanine-D-glutamate-meso-2,6-diaminoheptanedioate [cytosol] + ADP [cytosol] + H+ [cytosol] + Phosphate [cytosol]. Tripeptide (LalaDgluMdap) transport via ABC system (periplasm), no gene assigned.
- L-alanine-D-glutamate-meso-2,6-diaminoheptanedioate + H2O => Meso-2,6-Diaminoheptanedioate + L-alanine-D-glutamate in the cytosol. L-alanyl-gamma-D-glutamyl-meso-diaminopimelate hydrolase, no gene assigned.
- L-alanine-D-glutamate <=> L-alanine-L-glutamate in the cytosol. L-alanyl-gamma-glutamate epimerase (EC 5.1.1.20), no gene assigned.
- L-alanine-L-glutamate + H2O => L-Alanine + L-Glutamate in the cytosol. L-alanyl-gamma-L-glutamate peptidase (EC 3.4.13.18), encoded by ACZ48L_RS01905 or ACZ48L_RS04115.
- H2O + Two disacharide linked murein units, tetrapeptide corsslinked tetrapeptide (A2pm->D-ala) (middle of chain) => Two linked disacharide tetrapeptide murein units (uncrosslinked, middle of chain) in the periplasm. Murein D,D-endopeptidase (murein4px4p) (periplasm), encoded by dacB.
- Two linked disacharide tetrapeptide murein units (uncrosslinked, middle of chain) => 2 N-Acetyl-D-glucosamine(anhydrous)N-Acetylmuramyl-tetrapeptide in the periplasm. Murein lytic transglycosylase (murein4p4p) (periplasm), encoded by WP_025791837.1.
- H2O + Two disacharide linked murein units, tripeptide crosslinked tripeptide (A2pm->A2pm) (middle of chain) => Two linked disacharide tripeptide murein units (uncrosslinked, middle of chain) in the periplasm. Murein L,D-endopeptidase (murein3px3p) (periplasm), encoded by ACZ48L_RS03095 or ACZ48L_RS09610 or ACZ48L_RS06435 or ACZ48L_RS06815.
- Two linked disacharide tripeptide murein units (uncrosslinked, middle of chain) => 2 N-Acetyl-D-glucosamine(anhydrous)N-Acetylmuramyl-tripeptide in the periplasm. Murein lytic transglycosylase (murein3p3p) (periplasm), encoded by WP_025791837.1.
- N-Acetyl-D-glucosamine(anhydrous)N-Acetylmuramyl-tripeptide + H2O => L-alanine-D-glutamate-meso-2,6-diaminoheptanedioate + N-Acetyl-D-glucosamine(anhydrous)N-Acetylmuramic acid in the periplasm. N-Acetyl-D-glucosamine(anhydrous)N-Acetylmuramyl-tripeptide amidase (periplasm), encoded by ACZ48L_RS08710.
- H2O + Two disacharide linked murein units, pentapeptide corsslinked tripeptide (A2pm->A2pm) (middle of chain) => Two linked disacharide pentapeptide and tripeptide murein units (uncrosslinked, middle of chain) in the periplasm. Murein L,D-endopeptidase (murein5px3p) (periplasm), encoded by ACZ48L_RS03095 or ACZ48L_RS09610 or ACZ48L_RS06435 or ACZ48L_RS06815.
- Two linked disacharide tetrapeptide and tripeptide murein units (uncrosslinked, middle of chain) => N-Acetyl-D-glucosamine(anhydrous)N-Acetylmuramyl-tripeptide + N-Acetyl-D-glucosamine(anhydrous)N-Acetylmuramyl-tetrapeptide in the periplasm. Murein lytic transglycosylase (murein4p3p) (periplasm), encoded by WP_025791837.1.

Subsystem: Murein Recycling